702439.159 (emmamglass/PATHGENN): Streptomycin biosynthesis
Organism: Prevotella nigrescens F0103
6 reactions and 8 genes.
The model file names no subsystems; reactions are grouped by the subsystem or pathway that their identifiers have in BiGG, VMH, KEGG or MetaCyc, so a group may be only a fragment of its pathway.
Identifiers like pit:PIN17_A1835 are KEGG genes, often of other species, which seem to stand in for this genome's matching genes.

- TTP + Glucose-1-phosphate <=> PPi + dTDPglucose in the cytosol. Dttp:Alpha-D-Glucose-1-Phosphate Thymidylyltransferase (EC 2.7.7.24), encoded by pit:PIN17_A1835 or xyl:ET495_09035.
- dTDPglucose => dTDP-4-oxo-6-deoxy-D-glucose + H2O in the cytosol. Dtdp-Glucose 4,6-Dehydratase (EC 4.2.1.46), encoded by pit:PIN17_A1761.
- dTDP-4-oxo-6-deoxy-D-glucose <=> dTDP-4-oxo-L-rhamnose in the cytosol. dTDP-4-dehydro-6-deoxy-D-glucose 3,5-epimerase (EC 5.1.3.13), encoded by pit:PIN17_A1769.
- NADPH + H+ + dTDP-4-oxo-L-rhamnose <=> dTDP-rhamnose + NADP in the cytosol. Dtdp-4-Dehydrorhamnose Reductase (EC 1.1.1.133), encoded by pit:PIN17_A1691.
- 6-O-phosphonato-alpha-D-glucopyranose => Inositol 3-phosphate in the cytosol. 1D-myo-inositol-3-phosphate lyase (isomerizing) (EC 5.5.1.4), encoded by pit:PIN17_0280.
- ATP + D-Glucose <=> ADP + H+ + D-glucose-6-phosphate in the cytosol. Hexokinase (EC 2.7.1.1, 2.7.1.2), encoded by myl:C3E77_01360 or pit:PIN17_A1688.

Genes: pit:PIN17_A1761, pit:PIN17_A1769, pit:PIN17_A1835, xyl:ET495_09035, pit:PIN17_0280, myl:C3E77_01360, pit:PIN17_A1688, pit:PIN17_A1691